The Consensus Genome-Scale Metabolic Model of Yeast (hongzhonglu/digital_cell_course): Pentose and glucuronate interconversions
Organism: Saccharomyces cerevisiae S288C
7 reactions and 3 genes.

1. arabinose reductase (r_0205), EC 1.1.1.-, 1.1.1.21
   H+ + L-arabinose + NADPH => L-arabinitol + NADP(+)  (cytoplasm)
   Genes: GRE3 [YHR104W]

2. L-arabinitol:NAD+ 4-oxidoreductase (L-xylulose-forming) (r_4489), EC 1.1.1.12
   L-arabinitol + NAD => H+ + NADH + L-xylulose  (cytoplasm)
   Note: added after the Biolog update (PR #149); rhea:16381;D-arabinose_C Source | MetaNetX ID curated (PR #220)

3. Xylitol:NADP+ 4-oxidoreductase (L-xylulose-forming) (r_4490), EC 1.1.1.10
   H+ + NADPH + L-xylulose <=> NADP(+) + xylitol  (cytoplasm)
   Note: added after the Biolog update (PR #149); rhea:17025;D-arabinose_C Source

4. xylitol dehydrogenase (D-xyulose-forming) (r_1092), EC 1.1.1.9
   NAD + xylitol => D-xylulose + H+ + NADH  (cytoplasm)
   Genes: XYL2 [YLR070C]

5. xylulokinase (r_1094), EC 2.7.1.17
   ATP + D-xylulose => ADP + D-xylulose 5-phosphate + H+  (cytoplasm)
   Genes: XKS1 [YGR194C]

6. xylose reductase (r_1093), EC 1.1.1.-, 1.1.1.21
   D-xylose + H+ + NADPH => NADP(+) + xylitol  (cytoplasm)
   Genes: GRE3 [YHR104W]

7. D-arabinitol:NAT 4-oxidoreductase (r_4492), EC 1.1.1.11
   NAD + D-arabinitol => D-xylulose + H+ + NADH  (cytoplasm)
   Note: added after the Biolog update (PR #149); rhea:17921;D-arabinose_C Source